Model Exported from COBRA Toolbox (emilpaulitz/PCM): sulfolipid synthesis, prokaryotic pathway
Organism: an organism or community that the file does not name
4 reactions and 4 genes.

1. sulfoquinovosyl transferase, EC 2.4.1.-
   UDP-6-sulfoquinovose [chloroplast] + [GL0201] DG(18:1(9Z)/16:0), prokaryotic [chloroplastMembrane] + 6.09684 prot_G01362 [chloroplast] => Uridine diphosphate [chloroplast] + H+, proton [chloroplast] + [GL0501] SQDG(18:1(9Z)/16:0), prokaryotic [chloroplastMembrane]
   Genes: ATYo_0_5G10200

2. omega-6 fatty acid desaturase, chloroplastic, EC 1.14.19.23
   O2, oxygen [chloroplast] + 2 H+, proton [chloroplast] + 2 Reduced ferredoxin [chloroplast] + [GL0501] SQDG(18:1(9Z)/16:0), prokaryotic [chloroplastMembrane] + 91.6688 prot_G01097 [chloroplast] => 2 H2O, water [chloroplast] + 2 Oxidized ferredoxin [chloroplast] + [GL0501] SQDG(18:2(9Z,12Z)/16:0), prokaryotic [chloroplastMembrane]
   Genes: ATYo_0_4G38360

3. sn-2 acyl-lipid omega-3 desaturase, chloroplastic, EC 1.14.19.35
   O2, oxygen [chloroplast] + 2 H+, proton [chloroplast] + 2 Reduced ferredoxin [chloroplast] + [GL0501] SQDG(18:2(9Z,12Z)/16:0), prokaryotic [chloroplastMembrane] + 70.4346 prot_G00673 [chloroplast] => 2 H2O, water [chloroplast] + 2 Oxidized ferredoxin [chloroplast] + [GL0501] SQDG(18:3(9Z,12Z,15Z)/16:0), prokaryotic [chloroplastMembrane]
   Genes: ATYo_0_3G20060

4. sn-2 acyl-lipid omega-3 desaturase, chloroplastic, EC 1.14.19.35
   O2, oxygen [chloroplast] + 2 H+, proton [chloroplast] + 2 Reduced ferredoxin [chloroplast] + [GL0501] SQDG(18:2(9Z,12Z)/16:0), prokaryotic [chloroplastMembrane] + 69.0637 prot_G01254 [chloroplast] => 2 H2O, water [chloroplast] + 2 Oxidized ferredoxin [chloroplast] + [GL0501] SQDG(18:3(9Z,12Z,15Z)/16:0), prokaryotic [chloroplastMembrane]
   Genes: ATYo_0_5G14280